Tryptophan metabolism in an organism or community that the file does not name
Subsystem of S76_minglc_871_04-11-2021 (andreas-wagner-uzh/community-assembly-2022), a genome-scale metabolic model of an organism or community that the file does not name. It holds 6 reactions.
The model file names no subsystems; reactions are grouped by the subsystem or pathway that their identifiers have in BiGG, VMH, KEGG or MetaCyc, so a group may be only a fragment of its pathway.

1. N-Formylanthranilate amidohydrolase
   H2O + Formylanthranilate -> for + anth  (cytosol)

2. L-Tryptophan:oxygen oxidoreductase (deaminating)
   H2O + O2 + L-Tryptophan -> NH3 + H2O2 + Indolepyruvate  (cytosol)

3. rxn02989
   H2O + quln <-> 2-Amino-3-carboxymuconate semialdehyde  (cytosol)

4. 3-Hydroxy-L-kynurenine hydrolase
   H2O + 3-Hydroxy-L-kynurenine -> L-Alanine + 3-Hydroxyanthranilate  (cytosol)

5. 3-Hydroxyanthranilate:oxygen 3,4-oxidoreductase (decyclizing)
   O2 + 3-Hydroxyanthranilate -> 2-Amino-3-carboxymuconate semialdehyde  (cytosol)

6. 2-Oxoadipate:lipoamde 2-oxidoreductase(decarboxylating and
   NAD + CoA + 2-Oxoadipate -> NADH + CO2 + H+ + Glutaryl-CoA  (cytosol)